Lysine metabolism in Klebsiella pneumoniae subsp pneumoniae KPNIH14
Subsystem of AGORA2 Klebsiella pneumoniae subsp pneumoniae KPNIH14, a genome-scale metabolic model of Klebsiella pneumoniae subsp pneumoniae KPNIH14, version 2.01. It holds 23 reactions and 25 genes.
Reactions are grouped by the subsystem they have in other AGORA2 strains.

1. 2-oxodipate:lipoamide 2-oxidoreductase(decarboxylating and acceptor-succinylating) (2OXOADOX)
   2-oxoadipate(2-) + CoA + NAD+ => CO2 + glutaryl-CoA(5-) + NADH  (cytoplasm)
   Genes: WP_004151782.1

2. Lysine biosynthesis AAA pathway 2/AcetylCoA to Lysine (ACCOALYS2)
   N2-Acetyl-L-aminoadipyl-delta-phosphate + NADPH => N2-Acetyl-L-aminoadipate semialdehyde + NADP+ + phosphate  (cytoplasm)
   Genes: KPNIH14_RS10370 or KPNIH14_RS16670 or WP_002905425.1 or WP_002920570.1 or WP_002913227.1

3. N2-(D-1-carboxylethyl)-L-lysine:NADP+ oxidoreductase (L-lysine-forming) (CELYSOR)
   H2O + Lysopine + NADP+ <=> H+ + L-lysine + NADPH + Pyruvate  (cytoplasm)
   Genes: WP_002890227.1 or KPNIH14_RS26150

4. L-Lysine:NAD+ 6-oxidoreductase (deaminating) (LYS6OR)
   H2O + L-lysine + NAD+ <=> L-allysine + H+ + NADH + Ammonium  (cytoplasm)
   Genes: KPNIH14_RS19805

5. Lysine 2,3-aminomutase (EC 5.4.3.2) (LYSAM)
   L-lysine <=> (3S)-3,6-Diaminohexanoate  (cytoplasm)
   Genes: KPNIH14_RS13290

6. lysine decarboxylase (LYSDC), EC 4.1.1.18
   H+ + L-lysine => 1,5-Diaminopentane + CO2  (cytoplasm)
   Genes: WP_002916576.1 or KPNIH14_RS08430 or KPNIH14_RS09675

7. Cadaverine aminotranferase (DAPAT)
   1,5-Diaminopentane + 2-Oxoglutarate => L-glutamate + H2O + H+ + Piperideine  (cytoplasm)

8. 5-aminopentanoate:2-oxoglutarate aminotransferase (APTNAT), EC 2.6.1.48
   5-Aminopentanoate + 2-Oxoglutarate <=> L-glutamate + 5-Oxopentanoate  (cytoplasm)

9. succinyldiaminopimelate transaminase (SDPTA), EC 2.6.1.17
   2-Oxoglutarate + N-Succinyl-LL-2,6-diaminoheptanedioate <=> L-glutamate + N-Succinyl-2-L-amino-6-oxoheptanedioate  (cytoplasm)
   Genes: KPNIH14_RS16940

10. glutarate-semialdehyde:NAD+ oxidoreductase (OXPTNDH), EC 1.2.1.20
   H2O + NAD+ + 5-Oxopentanoate <=> Glutarate + 2 H+ + NADH  (cytoplasm)

11. glutaryl-CoA synthetase (GLCOAS), EC 6.2.1.6
   ATP + CoA + Glutarate => ADP + glutaryl-CoA(5-) + phosphate  (cytoplasm)

12. Piperideine dehydrogenase (PPRDNDH), EC 1.5.1
   2 H2O + NAD+ + Piperideine => 5-Aminopentanoate + H+ + NADH  (cytoplasm)

13. Lysine racemase (LYSR)
   L-lysine <=> D-lysine  (cytoplasm)
   Genes: KPNIH14_RS06625 or KPNIH14_RS17555

14. D-2,6-Diaminohexanoic acid 5,6-aminomutase (DAHAM)
   D-lysine <=> 2,5-Diaminohexanoate  (cytoplasm)
   Genes: WP_002889272.1

15. dihydrodipicolinate synthase (DHDPS), EC 4.3.3.7
   L-Aspartate 4-semialdehyde + Pyruvate => 2,3-Dihydrodipicolinate + 2 H2O + H+  (cytoplasm)

16. Dihydrodipicolinate reductase (NADPH), reversible (DHDPRyr), EC 1.3.1.26
   2,3-Dihydrodipicolinate + H+ + NADPH <=> NADP+ + 2,3,4,5-Tetrahydrodipicolinate  (cytoplasm)

17. tetrahydrodipicolinate succinylase (THDPS), EC 2.3.1.117
   H2O + Succinyl-CoA + 2,3,4,5-Tetrahydrodipicolinate => CoA + N-Succinyl-2-L-amino-6-oxoheptanedioate  (cytoplasm)
   Genes: KPNIH14_RS09775 or WP_002889295.1 or KPNIH14_RS09775 or WP_002889295.1

18. HMR 6975 (HMR_6975), EC 2.1.1.43
   S-Adenosyl-L-methionine + Peptidyl-L-lysine => Protein N6-Methyl-L-Lysine + S-Adenosyl-L-homocysteine  (cytoplasm)
   Genes: KPNIH14_RS17950

19. S-Adenosyl-L-Methionine:Cytochrome-C-L-Lysine N6-Methyltransferase (HMR_6976), EC 2.1.1.43
   Protein N6-Methyl-L-Lysine + S-Adenosyl-L-methionine => Protein N6,N6-dimethyl-L-lysine + S-Adenosyl-L-homocysteine  (cytoplasm)
   Genes: KPNIH14_RS17950

20. L-2-Amino-6-oxopimelate conversion to 2,3,4,5-Tetrahydrodipicolinate (spontaneous) (L2A6ODs)
   L-2-Amino-6-oxopimelate => H2O + H+ + 2,3,4,5-Tetrahydrodipicolinate  (cytoplasm)

21. succinyl-diaminopimelate desuccinylase (SDPDS), EC 3.5.1.18
   H2O + N-Succinyl-LL-2,6-diaminoheptanedioate => LL-2,6-Diaminoheptanedioate + Succinate  (cytoplasm)
   Genes: KPNIH14_RS17160

22. diaminopimelate epimerase (DAPE), EC 5.1.1.7
   LL-2,6-Diaminoheptanedioate <=> meso-2,6-Diaminoheptanedioate  (cytoplasm)
   Genes: WP_002883394.1 or KPNIH14_RS06785

23. diaminopimelate decarboxylase (DAPDC), EC 4.1.1.20
   meso-2,6-Diaminoheptanedioate + H+ => CO2 + L-lysine  (cytoplasm)
   Genes: WP_002915990.1 or KPNIH14_RS20325